# Phospholipid Biosynthesis CL(10:0/18:1(9Z)/10:0/18:1(9Z)) (SMP0560252)

Organism: Neisseria elongata subsp. glycolytica ATCC 29315
Category: Metabolite Pathway / Metabolic
Propagated by homology from SMP0001771

## Summary
Phospholipids are membrane components in E. coli. The major phospholipids of E. coli are phosphatidylethanolamine, phosphatidylglycerol, and cardiolipin. All phospholipids contain sn-glycerol-3-phosphate esterified with fatty acids at the sn-1 and sn-2 positions. The reaction starts from a glycerone phosphate (dihydroxyacetone phosphate) produced in glycolysis. The glycerone phosphate is transformed into an sn-glycerol 3-phosphate (glycerol 3 phosphate) by NADPH-driven glycerol-3-phosphate dehydrogenase. sn-Glycerol 3-phosphate is transformed to a 1-acyl-sn-glycerol 3-phosphate (lysophosphatidic acid). This can be achieved by an sn-glycerol-3-phosphate acyltransferase that interacts either with a long-chain acyl-CoA or with an acyl-[acp]. The 1-acyl-sn-glycerol 3-phosphate is transformed into a 1,2-diacyl-sn-glycerol 3-phosphate (phosphatidic acid) through a 1-acylglycerol-3-phosphate O-acyltransferase. This compound is then converted into a CPD-diacylglycerol through a CTP phosphatidate cytididyltransferase. CPD-diacylglycerol can be transformed either into an L-1-phosphatidylserine or an L-1-phosphatidylglycerol-phosphate through a phosphatidylserine synthase or a phosphatidylglycerophosphate synthase, respectively. The L-1-phosphatidylserine transforms into L-1-phosphatidylethanolamine through a phosphatidylserine decarboxylase. On the other hand, L-1-phosphatidylglycerol-phosphate gets transformed into an L-1-phosphatidyl-glycerol through a phosphatidylglycerophosphatase. These 2 products combine to produce a cardiolipin and an ethanolamine. The L-1 phosphatidyl-glycerol can also interact with cardiolipin synthase resulting in a glycerol and a cardiolipin.